Fatty acid oxidation in Escherichia coli DEC15C
Subsystem of AGORA2 Escherichia coli DEC15C, a genome-scale metabolic model of Escherichia coli DEC15C, version 2.01. It holds 21 reactions and 20 genes.

1. acetyl-CoA C-acyltransferase (butanoyl-CoA) (r), EC 2.3.1.16
   Acetyl-CoA + Butanoyl-CoA ⇌ 3-Oxohexanoyl-CoA + CoA  (cytosol)
   Genes: (WP_000531953.1 or WP_000438788.1 or BE64_RS11495 or BE64_RS03800) or (WP_000656029.1 or BE64_RS09100 or BE64_RS03800 or BE64_RS11495)
   MetaNetX MNXR343

2. acetyl-CoA C-acyltransferase (hexanoyl-CoA) (r), EC 2.3.1.16
   Acetyl-CoA + Hexanoyl-CoA (n-C6:0CoA) ⇌ 3-Oxooctanoyl-CoA + CoA  (cytosol)
   Genes: WP_000531953.1 or WP_000438788.1 or BE64_RS03800 or BE64_RS11495
   MetaNetX MNXR344

3. acetyl-CoA C-acyltransferase (octanoyl-CoA) (r), EC 2.3.1.16
   Acetyl-CoA + Octanoyl-CoA (n-C8:0CoA) ⇌ 3-Oxodecanoyl-CoA + CoA  (cytosol)
   Genes: BE64_RS11495 or BE64_RS03800 or WP_000531953.1 or WP_000438788.1
   MetaNetX MNXR345

4. acetyl-CoA C-acyltransferase (decanoyl-CoA) (r), EC 2.3.1.16
   Acetyl-CoA + Decanoyl-CoA (n-C10:0CoA) ⇌ 3-Oxododecanoyl-CoA + CoA  (cytosol)
   Genes: BE64_RS11495 or BE64_RS03800 or WP_000438788.1 or WP_000531953.1
   MetaNetX MNXR346

5. acetyl-CoA C-acyltransferase (dodecanoyl-CoA) (r), EC 2.3.1.16
   Acetyl-CoA + Dodecanoyl-CoA (n-C12:0CoA) ⇌ 3-Oxotetradecanoyl-CoA + CoA  (cytosol)
   Genes: BE64_RS11495 or BE64_RS03800 or WP_000438788.1 or WP_000531953.1
   MetaNetX MNXR347

6. acetyl-CoA C-acyltransferase (tetradecanoyl-CoA) (r), EC 2.3.1.16
   Acetyl-CoA + Tetradecanoyl-CoA (n-C14:0CoA) ⇌ 3-oxopalmitoyl-CoA(4-) + CoA  (cytosol)
   Genes: BE64_RS03800 or BE64_RS11495 or WP_000438788.1 or WP_000531953.1
   MetaNetX MNXR348

7. O-Acylcarnitine acylhydrolase
   H2O + O-Acylcarnitine ⇌ R total + L-Carnitine + H+  (cytosol)
   Genes: WP_000815421.1 or BE64_RS20835

8. crotonobetainyl-CoA: carnitine CoA transferase, EC 2.8.3.21
   L-Carnitine + crotonobetainyl-CoA ⇌ L-Carnitinyl-CoA + crotonobetaine  (cytosol)
   Genes: BE64_RS00535
   MetaNetX MNXR94174

9. Butyrobetainyl-CoA conversion to crotonobetainyl-CoA
   gamma-butyrobetainyl-CoA + NAD+ ⇌ crotonobetainyl-CoA + H+ + NADH  (cytosol)

10. Acylcoa Hydrolase, Cis, Cis-11, 14-Eicosadienoyl Coenzyme A
   cis,cis-11,14-eicosadienoyl-CoA + H2O → CoA + Cis,Cis-11,14-Eicosadienoic Acid + H+  (cytosol)
   Genes: WP_000419057.1 or BE64_RS12360 or BE64_RS22695

11. (13Z,16Z)-Docosadi-13,16-enoyl-CoA hydrolase
   (13Z,16Z)-Docosadi-13,16-enoyl-CoA + H2O ⇌ CoA + 13,16-Docosadienoic acid + 2 H+  (cytosol)
   Genes: BE64_RS12360 or WP_000419057.1 or BE64_RS22695

12. fatty-acyl-ACP hydrolase, EC 3.1.2.21
   H2O + Octanoyl-ACP (n-C8:0ACP) → acyl carrier protein + H+ + octanoate (n-C8:0)  (cytosol)
   Genes: BE64_RS12360 or WP_000419057.1 or BE64_RS22695
   MetaNetX MNXR82687

13. Acetyl Coenzyme A Acp Transacylase, EC 2.3.1.38
   acyl carrier protein + Acetyl-CoA ⇌ Acetyl-ACP + CoA  (cytosol)
   Genes: BE64_RS18360 and BE64_RS18380
   MetaNetX MNXR35617

14. fatty-acyl-ACP hydrolase
   Decanoyl-ACP (n-C10:0ACP) + H2O ⇌ acyl carrier protein + caprate + H+  (cytosol)
   Genes: BE64_RS22695 or WP_000419057.1 or BE64_RS12360

15. Malonyl Coenzyme A-Acp Transacylase, EC 2.3.1.85
   acyl carrier protein + Malonyl-CoA ⇌ CoA + Malonyl-[acyl-carrier protein]  (cytosol)
   Genes: BE64_RS18375
   MetaNetX MNXR35619

16. (3S)-3-Hydroxyacyl-CoA:NAD+ oxidoreductase
   (S)-3-Hydroxyacyl-CoA + NAD+ ⇌ 3-Oxoacyl-CoA + H+ + NADH  (cytosol)
   Genes: BE64_RS03795 or BE64_RS11500

17. Palmitoyl Coenzyme A Hydrolase, EC 3.1.2.2
   clupanodonyl CoA + H2O → clupanodonic acid + CoA + H+  (cytosol)
   Genes: BE64_RS12360 or WP_000419057.1 or BE64_RS22695

18. Palmitoyl Coenzyme A Hydrolase, EC 3.1.2.2
   11Z,14Z,17Z-Eicosatrienoyl Coenzyme A + H2O → 11,14,17-Eicosatrienoic acid + CoA + H+  (cytosol)
   Genes: BE64_RS22695 or BE64_RS12360 or WP_000419057.1

19. Palmitoyl Coenzyme A Hydrolase, EC 3.1.2.2
   adrenyl coenzyme A + H2O → adrenic acid + CoA + H+  (cytosol)
   Genes: WP_000419057.1 or BE64_RS12360 or BE64_RS22695

20. Palmitoyl-CoA:retinol O-acyltransferase
   O2 + Palmitoyl-CoA (n-C16:0CoA) + All-trans-Retinol → Retinyl Palmitate + CoA + H2O  (cytosol)
   Genes: WP_000086722.1 or BE64_RS11710

21. (5-Glutamyl)-Peptide:Amino-Acid 5-Glutamyltransferase Arachidonic Acid Metabolism, EC 3.4.19.14
   H2O + leukotriene C4(2-) ⇌ L-glutamate + Leukotriene D4  (cytosol)
   Genes: WP_000513775.1
   MetaNetX MNXR100134

Genes: WP_000531953.1, WP_000438788.1, BE64_RS11495, BE64_RS03800, WP_000656029.1, BE64_RS09100, WP_000815421.1, BE64_RS20835, BE64_RS18360, BE64_RS18380, WP_000419057.1, BE64_RS12360, BE64_RS22695, BE64_RS00535, BE64_RS03795, BE64_RS11500, BE64_RS18375, WP_000086722.1, BE64_RS11710, WP_000513775.1